28052.0 (lanl/friendlyNets): genome-scale metabolic model of Lachnospira pectinoschiza
File 28052.0.xml in the GitHub repository lanl/friendlyNets.

The model has 896 reactions, 880 metabolites and 596 genes. Metabolites by compartment: cytosol 803, extracellular space 77.
The model file names no subsystems; reactions are grouped by the subsystem or pathway that their identifiers have in BiGG, VMH, KEGG or MetaCyc, so a group may be only a fragment of its pathway.

Subsystems (reactions, genes):
- Reactions with no subsystem: 197, 170
- Transport: 86, 80
- Exchange and demand reactions: 80, 0
- Purine metabolism: 50, 37
- Pyrimidine metabolism: 40, 31
- Porphyrin and chlorophyll metabolism: 34, 16
- Fatty acid biosynthesis: 24, 14
- Phenylalanine, tyrosine and tryptophan biosynthesis: 19, 17
- Arginine and proline metabolism: 17, 16
- Cysteine and methionine metabolism: 15, 15
- Glycine, serine and threonine metabolism: 15, 16
- Alanine, aspartate and glutamate metabolism: 13, 19
- Nicotinate and nicotinamide metabolism: 13, 10
- Pantothenate and CoA biosynthesis: 12, 9
- Lysine biosynthesis: 12, 10
- Ubiquinone and other terpenoid-quinone biosynthesis: 12, 5
- Glycolysis / Gluconeogenesis: 11, 14
- Valine, leucine and isoleucine biosynthesis: 11, 10
- Terpenoid backbone biosynthesis: 11, 7
- Pentose and glucuronate interconversions: 10, 10
- Amino sugar and nucleotide sugar metabolism: 10, 9
- One carbon pool by folate: 10, 9
- Pentose phosphate pathway: 10, 13
- Galactose metabolism: 10, 9
- Riboflavin metabolism: 9, 5
- Thiamine metabolism: 9, 8
- Histidine metabolism: 8, 10
- Peptidoglycan biosynthesis: 7, 5
- Starch and sucrose metabolism: 7, 6
- Citrate cycle (TCA cycle): 7, 9
- Folate biosynthesis: 7, 3
- Propanoate metabolism: 6, 8
- Vitamin B6 metabolism: 6, 5
- biotin biosynthesis I: 6, 4
- Fructose and mannose metabolism: 5, 5
- Streptomycin biosynthesis: 5, 7
- Glycerophospholipid metabolism: 5, 3
- Pyruvate metabolism: 5, 6
- Valine, leucine and isoleucine degradation: 4, 2
- Biotin metabolism: 4, 1
- Methane metabolism: 3, 3
- Phenylalanine metabolism: 3, 8
- Carbon fixation in photosynthetic organisms: 3, 3
- Glyoxylate and dicarboxylate metabolism: 3, 9
- superpathway of chorismate metabolism: 3, 1
- D-Glutamine and D-glutamate metabolism: 3, 3
- Glycerolipid metabolism: 3, 3
- ubiquinol-8 biosynthesis (eukaryotic): 3, 0
- superpathway of branched chain amino acid biosynthesis: 3, 0
- glycine biosynthesis II: 3, 0
- L-methionine biosynthesis I: 3, 0
- Glutathione metabolism: 2, 3
- Taurine and hypotaurine metabolism: 2, 2
- Sulfur metabolism: 2, 4
- Nitrogen metabolism: 2, 1
- ATP biosynthesis: 2, 16
- D-Alanine metabolism: 2, 2
- long-chain fatty acid activation: 2, 3
- thiazole biosynthesis II (aerobic bacteria): 2, 2
- 2-aminoethylphosphonate degradation III: 2, 0
- S-adenosyl-L-methionine cycle I: 1, 1
- (aminomethyl)phosphonate degradation: 1, 1
- 2-deoxy-D-glucose 6-phosphate degradation: 1, 2
- L-lysine biosynthesis I: 1, 1
- rubber biosynthesis: 1, 1
- glycerol degradation V: 1, 3
- Butanoate metabolism: 1, 3
- superpathway of methylglyoxal degradation: 1, 1
- ophiobolin F biosynthesis: 1, 1
- Lipopolysaccharide biosynthesis: 1, 2
- 9-decynoate biosynthesis: 1, 2
- sedoheptulose bisphosphate bypass: 1, 2
- thiamine diphosphate biosynthesis I (E. coli): 1, 1
- thiazole biosynthesis I (facultative anaerobic bacteria): 1, 1
- methylerythritol phosphate pathway I: 1, 1
- glycogen degradation I: 1, 1
- Lysine degradation: 1, 0
- Tryptophan metabolism: 1, 0
- L-lysine degradation VII: 1, 0
- poly(ribitol phosphate) wall teichoic acid biosynthesis I (B. subtilis): 1, 0
- enterobacterial common antigen biosynthesis: 1, 0
- trehalose biosynthesis I: 1, 0
- L-cysteine degradation II: 1, 0

Biomass reaction biomass: 0.00719528 Siroheme + 0.00719528 Mn2+ + 0.0251172 Phosphatidylglycerol dioctadecanoyl + 0.00309563 Stearoyllipoteichoic acid (n=24), linked, unsubstituted + 0.00309563 Stearoyllipoteichoic acid (n=24), linked, glucose substituted + 0.0251172 phosphatidylethanolamine dioctadecanoyl + 0.00719528 Heme + 0.0251172 Stearoylcardiolipin (B. subtilis) + 0.00309563 Stearoyllipoteichoic acid (n=24), linked, N-acetyl-D-glucosamine + 0.00309563 tcam + 0.00309563 Stearoyllipoteichoic acid (n=24), linked, D-alanine substituted + 0.00719528 Cl- + 0.00719528 2-Demethylmenaquinone 8 + 0.0116907 dGTP + 0.00719528 S-Adenosyl-L-methionine + 0.409331 Glycine + 0.176189 L-Phenylalanine + RNA transcription + Protein biosynthesis + 0.161028 L-Proline + 0.00719528 Calomide + 0.00719528 Tetrahydrofolate + 0.00719528 FAD + 0.0544956 L-Tryptophan + 0.0151845 TTP + 0.0424026 GTP + 0.00309563 glycerol teichoic acid (n=45), linked, unsubstituted + 0.11104 L-Tyrosine + 0.186842 L-Threonine + 0.267561 L-Alanine + 0.00719528 Sulfate + 0.0261242 CTP + 0.261005 L-Glutamine + 41.2914 ATP + 0.00719528 NADP + 0.056954 L-Cysteine + 0.00719528 Fe2+ + 0.00719528 BIOT + 0.193398 L-Arginine + 0.00719528 Putrescine + 0.34746 L-Leucine + 0.00719528 UDP-N-acetylglucosamine + 0.00719528 CoA + 0.00719528 ACP + 0.00719528 Spermidine + 0.148326 L-Aspartate + 0.00719528 TPP + 0.00309563 glycerol teichoic acid (n=45), linked, D-ala substituted + 0.00719528 Mg + 0.00309563 Bactoprenyl diphosphate + 0.00719528 NAD + DNA replication + 0.261005 L-Glutamate + 0.00309563 Peptidoglycan polymer (n subunits) + 0.0151845 dATP + 0.00719528 FMN + 0.00719528 Ca2+ + 0.00719528 K+ + 0.216753 L-Serine + 0.00719528 GSH + 0.00719528 Zn2+ + 0.00719528 Menaquinone 8 + 0.307716 L-Valine + 0.148326 L-Asparagine + 41.257 H+ + 0.0819482 L-Histidine + 0.113498 L-Methionine + 0.0116907 dCTP + 0.00719528 Riboflavin + 0.270429 L-Isoleucine + 0.0282247 UTP + 0.00719528 5-Methyltetrahydrofolate + 0.00719528 fe3 + 0.323695 L-Lysine + 0.00719528 10-Formyltetrahydrofolate + 0.00309563 glycerol teichoic acid (n=45), linked, glucose substituted + 0.00719528 Ubiquinone-8 + 0.00719528 Co2+ + 0.00719528 Cu2+ + 0.00719528 Pyridoxal phosphate => 0.00719528 Cobinamide + 0.00719528 apo-ACP + Biomass + 41.2498 Phosphate + 0.00719528 Dimethylbenzimidazole + 41.257 ADP + 0.0123825 Peptidoglycan polymer (n-1 subunits) + 45.354 H2O + 0.184897 PPi